A KEGG organism pathway
Organism: Fervidobacterium islandicum (Prokaryotes > Bacteria > Thermotogota > Fervidobacterium) (part 4 of 5)
Projected from a reference pathway through KEGG orthologs, so not all of it need apply to this organism.

Further reactions:
  Propanoyl-CoA <=> Propanoyl phosphate. Propanoyl-CoA + Orthophosphate <=> Propanoyl phosphate + CoA (R00921, EC 2.3.1.8). Catalysed by putative phosphotransacetylase: NA23_07915.
  L-Glutamate <=> L-Glutamine. L-Glutamine + H2O <=> L-Glutamate + Ammonia (R00256, EC 3.5.1.2). Catalysed by phosphoribosylformylglycinamidine synthase subunit PurQ / glutaminase: purQ.
  L-Glutamate <=> D-Glutamate (R00260, EC 5.1.1.3). Catalysed by glutamate racemase: murI (NA23_07390).
  2-Oxoglutarate <=> L-Glutamate. 2 L-Glutamate + NADP+ <=> L-Glutamine + 2-Oxoglutarate + NADPH + H+ (R00114, EC 1.4.1.13). Catalysed by glutamate synthase (NADPH) small chain: NA23_10135.
  L-Glutamate <=> (S)-1-Pyrroline-5-carboxylate. (S)-1-Pyrroline-5-carboxylate + NAD+ + 2 H2O <=> L-Glutamate + NADH + H+ (R00707, EC 1.2.1.88). Catalysed by 1-pyrroline-5-carboxylate dehydrogenase: pruA.
  2-Oxoglutarate <=> L-Glutamate. L-Glutamate + NAD+ + H2O <=> 2-Oxoglutarate + Ammonia + NADH + H+ (R00243, EC 1.4.1.3). Catalysed by glutamate dehydrogenase (NAD(P)+): NA23_06835.
  (4R)-4-Hydroxy-2-oxoglutarate <=> L-erythro-4-Hydroxyglutamate. L-erythro-4-Hydroxyglutamate + 2-Oxoglutarate <=> (4R)-4-Hydroxy-2-oxoglutarate + L-Glutamate (R05052, EC 2.6.1.1). Catalysed by aspartate aminotransferase: NA23_05425, NA23_07795.
  L-erythro-4-Hydroxyglutamate <=> L-1-Pyrroline-3-hydroxy-5-carboxylate. L-1-Pyrroline-3-hydroxy-5-carboxylate + NAD+ + 2 H2O <=> L-erythro-4-Hydroxyglutamate + NADH + H+ (R04444, EC 1.2.1.88). Catalysed by 1-pyrroline-5-carboxylate dehydrogenase: pruA.
  L-erythro-4-Hydroxyglutamate <=> L-1-Pyrroline-3-hydroxy-5-carboxylate. L-1-Pyrroline-3-hydroxy-5-carboxylate + NADP+ + 2 H2O <=> L-erythro-4-Hydroxyglutamate + NADPH + H+ (R04445, EC 1.2.1.88). Catalysed by 1-pyrroline-5-carboxylate dehydrogenase: pruA.
  L-erythro-4-Hydroxyglutamate <=> L-4-Hydroxyglutamate semialdehyde. L-erythro-4-Hydroxyglutamate + NADH + H+ <=> L-4-Hydroxyglutamate semialdehyde + NAD+ + H2O (R05051, EC 1.2.1.88). Catalysed by 1-pyrroline-5-carboxylate dehydrogenase: pruA.
  L-Serine + Glyoxylate <=> Glycine + Hydroxypyruvate. L-Serine + Pyruvate <=> Hydroxypyruvate + L-Alanine (R00585, EC 2.6.1.51). Catalysed by serine---pyruvate transaminase: NA23_02015.
  Glycine <=> L-2-Amino-3-oxobutanoic acid. Acetyl-CoA + Glycine <=> CoA + L-2-Amino-3-oxobutanoic acid (R00371, EC 2.3.1.29). Catalysed by glycine C-acetyltransferase: NA23_08090.
  L-Threonine <=> L-2-Amino-3-oxobutanoic acid. L-Threonine + NAD+ <=> L-2-Amino-3-oxobutanoic acid + NADH + H+ (R01465, EC 1.1.1.103). Catalysed by threonine 3-dehydrogenase: tdh (NA23_08100).
  Ammonia <=> Hydroxylamine. Ammonia + NAD+ + H2O <=> Hydroxylamine + NADH + H+ (R00143, EC 1.7.99.1). Catalysed by hydroxylamine reductase: hcp (NA23_08110).
  Ammonia <=> Carbamoyl phosphate. ATP + Ammonia + HCO3- <=> ADP + Carbamoyl phosphate + H2O (R00150, EC 2.7.2.2). Catalysed by carbamate kinase: arcC (NA23_10430).
  Acetyl phosphate <=> Acetate. Acetyl phosphate + H2O <=> Acetate + Orthophosphate (R00317, EC 3.6.1.7). Catalysed by acylphosphatase: NA23_08205.
  Pyruvate <=> (S)-Lactate. (S)-Lactate + NAD+ <=> Pyruvate + NADH + H+ (R00703, EC 1.1.1.27). Catalysed by L-lactate dehydrogenase: NA23_07165.
  Pyruvate <=> L-Cysteine. L-Cysteine + H2O <=> Hydrogen sulfide + Pyruvate + Ammonia (R00782, EC 4.4.1.13). Catalysed by cysteine-S-conjugate beta-lyase: NA23_01565.
  L-Cystine <=> Thiocysteine. L-Cystine + H2O <=> Pyruvate + Ammonia + Thiocysteine (R02408, EC 4.4.1.13). Catalysed by cysteine-S-conjugate beta-lyase: NA23_01565.
  L-Cysteate <=> 3-Sulfopyruvate. L-Cysteate + 2-Oxoglutarate <=> 3-Sulfopyruvate + L-Glutamate (R02433, EC 2.6.1.1). Catalysed by aspartate aminotransferase: NA23_05425, NA23_07795.
  D-Alanine <=> D-Alanyl-D-alanine. ATP + 2 D-Alanine <=> ADP + Orthophosphate + D-Alanyl-D-alanine (R01150, EC 6.3.2.4). Catalysed by D-alanine-D-alanine ligase: NA23_09120.
  3-Sulfinylpyruvate <=> 3-Sulfino-L-alanine. 3-Sulfino-L-alanine + 2-Oxoglutarate <=> 3-Sulfinylpyruvate + L-Glutamate (R02619, EC 2.6.1.1). Catalysed by aspartate aminotransferase: NA23_05425, NA23_07795.
  Mercaptopyruvate <=> L-Cysteine. L-Cysteine + 2-Oxoglutarate <=> Mercaptopyruvate + Glutamate (R00896, EC 2.6.1.1). Catalysed by aspartate aminotransferase: NA23_05425, NA23_07795.
  Phosphoenolpyruvate <=> Pyruvate. Nucleoside triphosphate + Pyruvate <=> NDP + Phosphoenolpyruvate (R02320, EC 2.7.1.40). Catalysed by pyruvate kinase: pyk.
  Oxaloacetate <=> Pyruvate. Oxaloacetate + 2 Sodium cation <=> Pyruvate + CO2 + 2 Sodium cation (R12212, EC 7.2.4.2). Catalysed by oxaloacetate decarboxylase (Na+ extruding) subunit alpha: NA23_10255; carboxybiotin decarboxylase: NA23_08075, NA23_08240.
  Glyoxylate <=> Glycolate. Glycolate + NAD+ <=> Glyoxylate + NADH + H+ (R00717, EC 1.1.1.26). Catalysed by glyoxylate reductase: NA23_03610.
  2-Oxoglutarate <=> Succinyl-CoA. 2-Oxoglutarate + CoA + NAD+ <=> Succinyl-CoA + CO2 + NADH + H+ (R08549, EC 1.2.1.105). Catalysed by dihydrolipoyl dehydrogenase: lpdA.
  D-Glutamate <=> D-Glutamine. D-Glutamine + H2O <=> D-Glutamate + Ammonia (R01579, EC 3.5.1.2). Catalysed by phosphoribosylformylglycinamidine synthase subunit PurQ / glutaminase: purQ.
  5'-Methylthioadenosine <=> 5'-S-Methyl-5'-thioinosine. 5'-Methylthioadenosine + H2O <=> 5'-S-Methyl-5'-thioinosine + Ammonia (R09660, EC 3.5.4.31). Catalysed by 5-methylthioadenosine/S-adenosylhomocysteine deaminase: NA23_03655.
  2-Methylpropanoyl-CoA <=> 2-Methylprop-2-enoyl-CoA. 2-Methylpropanoyl-CoA + Acceptor <=> 2-Methylprop-2-enoyl-CoA + Reduced acceptor (R02661, EC 1.3.8.1). Catalysed by butyryl-CoA dehydrogenase: NA23_05750.
  2-Phenylacetamide <=> Phenylacetic acid. 2-Phenylacetamide + H2O <=> Phenylacetic acid + Ammonia (R02540, EC 3.5.1.4). Catalysed by amidase: NA23_00850.
  Mandelonitrile <=> Prunasin. Prunasin + H2O <=> Mandelonitrile + D-Glucose (R02558, EC 3.2.1.21). Catalysed by beta-glucosidase: NA23_02495, NA23_03895, bglX (NA23_05980); beta-glucosidase: NA23_00190.
  Prunasin <=> Amygdalin. Prunasin + D-Glucose <=> Amygdalin + H2O (R02985, EC 3.2.1.21). Catalysed by beta-glucosidase: NA23_02495, NA23_03895, bglX; beta-glucosidase: NA23_00190.
  Quercetin <=> Isoquercitrin. Isoquercitrin + H2O <=> Quercetin + beta-D-Glucose (R13065, EC 3.2.1.21). Catalysed by beta-glucosidase: NA23_02495, NA23_03895, bglX; beta-glucosidase: NA23_00190.
  Itaconate <=> Itaconyl-CoA. ATP + Itaconate + CoA <=> ADP + Orthophosphate + Itaconyl-CoA (R02404, EC 6.2.1.5). Catalysed by succinyl-CoA synthetase alpha subunit: NA23_01815; succinyl-CoA synthetase beta subunit: NA23_01810.
  Glycerone phosphate <=> Methylglyoxal. Glycerone phosphate <=> Methylglyoxal + Orthophosphate (R01016, EC 4.2.3.3). Catalysed by methylglyoxal synthase: NA23_00425.
  D-Fructose 6-phosphate <=> D-Fructose 1,6-bisphosphate. Diphosphate + D-Fructose 6-phosphate <=> Orthophosphate + D-Fructose 1,6-bisphosphate (R00764, EC 2.7.1.90). Catalysed by ATP-dependent phosphofructokinase / diphosphate-dependent phosphofructokinase: NA23_07300, NA23_08660.
  D-Ribulose 5-phosphate <=> D-Ribitol 5-phosphate. D-Ribitol 5-phosphate + NADP+ <=> D-Ribulose 5-phosphate + NADPH + H+ (R01525, EC 1.1.1.405). Catalysed by ribitol-5-phosphate 2-dehydrogenase (NADP+) / D-ribitol-5-phosphate cytidylyltransferase: ispD.
  GTP <=> GMP. GTP + H2O <=> GMP + Diphosphate (R00426, EC 3.6.1.9). Catalysed by nucleoside triphosphate diphosphatase: mazG.
  GTP <=> Guanosine 3'-diphosphate 5'-triphosphate. ATP + GTP <=> AMP + Guanosine 3'-diphosphate 5'-triphosphate (R00429, EC 2.7.6.5). Catalysed by GTP diphosphokinase / guanosine-3',5'-bis(diphosphate) 3'-diphosphatase: NA23_06860.
  Guanosine 3',5'-bis(diphosphate) <=> GDP. Guanosine 3',5'-bis(diphosphate) + H2O <=> GDP + Diphosphate (R00336, EC 3.1.7.2). Catalysed by GTP diphosphokinase / guanosine-3',5'-bis(diphosphate) 3'-diphosphatase: NA23_06860.
  GDP <=> GTP. GTP + Pyruvate <=> GDP + Phosphoenolpyruvate (R00430, EC 2.7.1.40). Catalysed by pyruvate kinase: pyk.
  GTP <=> 3',5'-Cyclic GMP. GTP <=> 3',5'-Cyclic GMP + Diphosphate (R00434, EC 4.6.1.1). Catalysed by adenylate cyclase: NA23_00075.
  Guanine <=> GMP. GMP + Diphosphate <=> Guanine + 5-Phospho-alpha-D-ribose 1-diphosphate (R01229, EC 2.4.2.8). Catalysed by hypoxanthine phosphoribosyltransferase: hpt (NA23_10350).
  Xanthine <=> Xanthosine 5'-phosphate. Xanthosine 5'-phosphate + Diphosphate <=> Xanthine + 5-Phospho-alpha-D-ribose 1-diphosphate (R02142, EC 2.4.2.8). Catalysed by hypoxanthine phosphoribosyltransferase: hpt.
  Xanthosine 5'-phosphate <=> Xanthosine. Xanthosine 5'-phosphate + H2O <=> Xanthosine + Orthophosphate (R02719, EC 3.1.3.5). Catalysed by 5'/3'-nucleotidase: surE; 5'-nucleotidase / UDP-sugar diphosphatase: NA23_04490.
  Xanthosine <=> Xanthine. Xanthosine + Orthophosphate <=> Xanthine + alpha-D-Ribose 1-phosphate (R02297, EC 2.4.2.1). Catalysed by purine-nucleoside phosphorylase: NA23_00965, NA23_03805.
  dGTP <=> dGMP. dGTP + H2O <=> dGMP + Diphosphate (R01855, EC 3.6.1.-). Catalysed by XTP/dITP diphosphohydrolase: rdgB (NA23_00210).
  Deoxyguanosine <=> dGMP. dGMP + H2O <=> Deoxyguanosine + Orthophosphate (R01968, EC 3.1.3.5). Catalysed by 5'/3'-nucleotidase: surE; 5'-nucleotidase / UDP-sugar diphosphatase: NA23_04490.
  Deoxyguanosine <=> Guanine. Deoxyguanosine + Orthophosphate <=> Guanine + 2-Deoxy-D-ribose 1-phosphate (R01969, EC 2.4.2.1). Catalysed by purine-nucleoside phosphorylase: NA23_00965, NA23_03805.
  GTP <=> dGTP. GTP + Formate <=> dGTP + CO2 + H2O (R11633, EC 1.1.98.6). Catalysed by ribonucleoside-triphosphate reductase (formate): NA23_07505.
  Dihydrofolate <=> Folate. Dihydrofolate + NAD+ <=> Folate + NADH + H+ (R02235, EC 1.5.1.3). Catalysed by dihydrofolate reductase: NA23_00130.
  Folate <=> Tetrahydrofolate. Tetrahydrofolate + 2 NAD+ <=> Folate + 2 NADH + 2 H+ (R00937, EC 1.5.1.3). Catalysed by dihydrofolate reductase: NA23_00130.
  Tetrahydrofolate <=> Folinic acid. Folinic acid + L-Glutamate <=> Tetrahydrofolate + N-Formyl-L-glutamate (R03189, EC 2.1.2.5). Catalysed by glutamate formiminotransferase / 5-formyltetrahydrofolate cyclo-ligase: ftcD.
  Folinic acid <=> 5,10-Methenyltetrahydrofolate. ATP + Folinic acid + H+ <=> ADP + Orthophosphate + 5,10-Methenyltetrahydrofolate (R02301, EC 6.3.3.2). Catalysed by glutamate formiminotransferase / 5-formyltetrahydrofolate cyclo-ligase: ftcD.
  Tetrahydrofolate <=> 10-Formyltetrahydrofolate. L-Methionyl-tRNA + 10-Formyltetrahydrofolate <=> Tetrahydrofolate + N-Formylmethionyl-tRNA (R03940, EC 2.1.2.9). Catalysed by methionyl-tRNA formyltransferase: fmt (NA23_06715).
  Tetrahydrofolate <=> 5,10-Methenyltetrahydrofolate. 5'-Phosphoribosylglycinamide + 5,10-Methenyltetrahydrofolate + H2O <=> 5'-Phosphoribosyl-N-formylglycinamide + Tetrahydrofolate (R04326, EC 2.1.2.2). Catalysed by phosphoribosylglycinamide formyltransferase 1: purN.
  Folate <=> Tetrahydrofolate. Tetrahydrofolate + 2 NADP+ <=> Folate + 2 NADPH + 2 H+ (R00940, EC 1.5.1.3). Catalysed by dihydrofolate reductase: NA23_00130.
  Dihydrofolate <=> Folate. Dihydrofolate + NADP+ <=> Folate + NADPH + H+ (R02236, EC 1.5.1.3). Catalysed by dihydrofolate reductase: NA23_00130.
  Adenosine <=> Adenine. Adenosine + Orthophosphate <=> Adenine + alpha-D-Ribose 1-phosphate (R01561, EC 2.4.2.1). Catalysed by purine-nucleoside phosphorylase: NA23_00965, NA23_03805; purine-nucleoside/S-methyl-5'-thioadenosine phosphorylase / adenosine deaminase: pgeF.
  AMP <=> Adenine. AMP + Diphosphate <=> Adenine + 5-Phospho-alpha-D-ribose 1-diphosphate (R00190, EC 2.4.2.7). Catalysed by adenine phosphoribosyltransferase: NA23_07590.
  ATP <=> AMP. ATP + H2O <=> AMP + Diphosphate (R00087, EC 3.6.1.9). Catalysed by nucleoside triphosphate diphosphatase: mazG.
  ATP <=> 3',5'-Cyclic AMP. ATP <=> 3',5'-Cyclic AMP + Diphosphate (R00089, EC 4.6.1.1). Catalysed by adenylate cyclase: NA23_00075.
  dATP <=> dADP. dATP + Pyruvate <=> dADP + Phosphoenolpyruvate (R01138, EC 2.7.1.40). Catalysed by pyruvate kinase: pyk.
  dADP <=> dAMP. ATP + dAMP <=> ADP + dADP (R01547, EC 2.7.4.3). Catalysed by adenylate kinase: NA23_07020.
  dAMP <=> Deoxyadenosine. dAMP + H2O <=> Deoxyadenosine + Orthophosphate (R02088, EC 3.1.3.5). Catalysed by 5'/3'-nucleotidase: surE; 5'-nucleotidase / UDP-sugar diphosphatase: NA23_04490.
  Deoxyadenosine <=> Adenine. Deoxyadenosine + Orthophosphate <=> Adenine + 2-Deoxy-D-ribose 1-phosphate (R02557, EC 2.4.2.1). Catalysed by purine-nucleoside phosphorylase: NA23_00965, NA23_03805.
  ATP <=> dATP. ATP + Formate <=> dATP + CO2 + H2O (R11634, EC 1.1.98.6). Catalysed by ribonucleoside-triphosphate reductase (formate): NA23_07505.
  Cob(I)yrinate a,c diamide <=> Adenosyl cobyrinate a,c diamide. Cob(I)yrinate a,c diamide + ATP <=> Adenosyl cobyrinate a,c diamide + Triphosphate (R05220, EC 2.5.1.17). Catalysed by cob(I)alamin adenosyltransferase: NA23_02145; cob(I)alamin adenosyltransferase: cobO.
  1-(5'-Phosphoribosyl)-5-amino-4-imidazolecarboxamide <=> 5-Amino-4-imidazolecarboxyamide. 1-(5'-Phosphoribosyl)-5-amino-4-imidazolecarboxamide + Diphosphate <=> 5-Amino-4-imidazolecarboxyamide + 5-Phospho-alpha-D-ribose 1-diphosphate (R04378, EC 2.4.2.7). Catalysed by adenine phosphoribosyltransferase: NA23_07590.
  Hypoxanthine <=> Deoxyinosine. Deoxyinosine + Orthophosphate <=> Hypoxanthine + 2-Deoxy-D-ribose 1-phosphate (R02748, EC 2.4.2.1). Catalysed by purine-nucleoside phosphorylase: NA23_00965, NA23_03805.
  IMP <=> Hypoxanthine. IMP + Diphosphate <=> Hypoxanthine + 5-Phospho-alpha-D-ribose 1-diphosphate (R01132, EC 2.4.2.8). Catalysed by hypoxanthine phosphoribosyltransferase: hpt.
  Dimethylallyl diphosphate <=> tRNA containing 6-isopentenyladenosine. Dimethylallyl diphosphate + tRNA adenine <=> Diphosphate + tRNA containing 6-isopentenyladenosine (R01122, EC 2.5.1.75). Catalysed by tRNA dimethylallyltransferase: miaA (NA23_03735).
  2-Oxobutanoate <=> Propanoyl-CoA. 2 Oxidized ferredoxin + 2-Oxobutanoate + CoA <=> 2 Reduced ferredoxin + Propanoyl-CoA + CO2 + 2 H+ (R01199, EC 1.2.7.1). Catalysed by pyruvate ferredoxin oxidoreductase alpha subunit: porA; pyruvate ferredoxin oxidoreductase beta subunit: NA23_05990; pyruvate ferredoxin oxidoreductase delta subunit: NA23_06000; pyruvate ferredoxin oxidoreductase gamma subunit: NA23_06005.
  D-Fructose 1-phosphate <=> Glycerone phosphate. D-Fructose 1-phosphate <=> Glycerone phosphate + D-Glyceraldehyde (R02568, EC 4.1.2.13). Catalysed by fructose-bisphosphate aldolase, class II: fba.
  D-Fructose 1-phosphate <=> D-Fructose 1,6-bisphosphate. ATP + D-Fructose 1-phosphate <=> ADP + D-Fructose 1,6-bisphosphate (R13203, EC 2.7.1.56). Catalysed by 1-phosphofructokinase: NA23_05410.
  alpha-D-Glucose <=> beta-D-Glucose (R01602, EC 5.1.3.3). Catalysed by aldose 1-epimerase: NA23_09545.
  beta-D-Glucose <=> beta-D-Glucose 6-phosphate. ATP + beta-D-Glucose <=> ADP + beta-D-Glucose 6-phosphate (R01600, EC 2.7.1.2). Catalysed by glucokinase: NA23_01930, NA23_05065.
  CTP <=> CMP. CTP + H2O <=> CMP + Diphosphate (R00515, EC 3.6.1.9, 3.6.1.-). Catalysed by nucleoside triphosphate diphosphatase: mazG; nucleoside triphosphate pyrophosphatase: NA23_03260.
  CMP <=> Cytidine. CMP + H2O <=> Cytidine + Orthophosphate (R00511, EC 3.1.3.5). Catalysed by 5'/3'-nucleotidase: surE; 5'-nucleotidase / UDP-sugar diphosphatase: NA23_04490.
  Cytidine <=> Uridine. Cytidine + H2O <=> Uridine + Ammonia (R01878, EC 3.5.4.5). Catalysed by cytidine deaminase: NA23_05585.
  Uracil <=> Pseudouridine 5'-phosphate. Uracil + D-Ribose 5-phosphate <=> Pseudouridine 5'-phosphate + H2O (R01055, EC 4.2.1.70). Catalysed by pseudouridylate synthase: NA23_07815.
  Cytidine <=> Cytosine. Cytidine + Orthophosphate <=> Cytosine + alpha-D-Ribose 1-phosphate (R02296, EC 2.4.2.2). Catalysed by pyrimidine-nucleoside phosphorylase: NA23_00405.
  CMP <=> Cytidine. ATP + Cytidine <=> ADP + CMP (R00513, EC 2.7.1.48). Catalysed by uridine kinase: NA23_02165, udk (NA23_02820).
  CMP <=> Cytidine. UTP + Cytidine <=> UDP + CMP (R00516). Catalysed by uridine kinase: NA23_02165, udk.
  CMP <=> Cytidine. GTP + Cytidine <=> GDP + CMP (R00517, EC 2.7.1.48). Catalysed by uridine kinase: NA23_02165, udk.
  CMP <=> Cytidine. dATP + Cytidine <=> dADP + CMP (R01548). Catalysed by uridine kinase: NA23_02165, udk.
  CMP <=> Cytidine. dGTP + Cytidine <=> dGDP + CMP (R02091). Catalysed by uridine kinase: NA23_02165, udk.
  CMP <=> Cytidine. dCTP + Cytidine <=> dCDP + CMP (R02371). Catalysed by uridine kinase: NA23_02165, udk.
  CMP <=> Cytidine. dUTP + Cytidine <=> dUDP + CMP (R02372). Catalysed by uridine kinase: NA23_02165, udk.
  CDP <=> CMP. ATP + CMP <=> ADP + CDP (R00512, EC 2.7.4.25). Catalysed by CMP/dCMP kinase: cmk (NA23_09440).
  dUDP <=> dUMP. ATP + dUMP <=> ADP + dUDP (R02098, EC 2.7.4.9). Catalysed by dTMP kinase: tmk.
  dUMP <=> dCMP. dCMP + H2O <=> dUMP + Ammonia (R01663, EC 3.5.4.12). Catalysed by dCMP deaminase: NA23_05630.
  dUTP <=> UTP. UTP + Formate <=> dUTP + CO2 + H2O (R11635, EC 1.1.98.6). Catalysed by ribonucleoside-triphosphate reductase (formate): NA23_07505.
  CTP <=> dCTP. CTP + Formate <=> dCTP + CO2 + H2O (R11636, EC 1.1.98.6). Catalysed by ribonucleoside-triphosphate reductase (formate): NA23_07505.
  L-Lysine <=> (3S)-3,6-Diaminohexanoate (R00461, EC 5.4.3.2). Catalysed by lysine 2,3-aminomutase: ablA (NA23_03020).
  (3S)-3,6-Diaminohexanoate <=> (3S,5S)-3,5-Diaminohexanoate (R03275, EC 5.4.3.3). Catalysed by beta-lysine 5,6-aminomutase alpha subunit: NA23_03040; beta-lysine 5,6-aminomutase beta subunit: NA23_03045.
  (3S,5S)-3,5-Diaminohexanoate <=> (S)-5-Amino-3-oxohexanoic acid. (3S,5S)-3,5-Diaminohexanoate + H2O + NAD+ <=> (S)-5-Amino-3-oxohexanoic acid + Ammonia + NADH + H+ (R03349, EC 1.4.1.11). Catalysed by L-erythro-3,5-diaminohexanoate dehydrogenase: NA23_03015.
  (S)-5-Amino-3-oxohexanoic acid <=> L-3-Aminobutyryl-CoA. (S)-5-Amino-3-oxohexanoic acid + Acetyl-CoA <=> L-3-Aminobutyryl-CoA + Acetoacetate (R10564, EC 2.3.1.247). Catalysed by 3-keto-5-aminohexanoate cleavage enzyme: NA23_03010.
  L-3-Aminobutyryl-CoA <=> Crotonoyl-CoA. L-3-Aminobutyryl-CoA <=> Crotonoyl-CoA + Ammonia (R03030, EC 4.3.1.14). Catalysed by 3-aminobutyryl-CoA ammonia-lyase: NA23_03005.
  5-Aminopentanoate <=> D-Proline (R02825, EC 1.4.1.12). Catalysed by 2,4-diaminopentanoate dehydrogenase: ord (NA23_09975).
  Glutaconyl-1-CoA <=> Crotonoyl-CoA. Glutaconyl-1-CoA <=> Crotonoyl-CoA + CO2 (R03028, EC 1.3.8.6, 7.2.4.5). Catalysed by carboxybiotin decarboxylase: NA23_08075, NA23_08240.
  D-Lysine <=> (2R,5S)-2,5-Diaminohexanoate (R02852, EC 5.4.3.3). Catalysed by beta-lysine 5,6-aminomutase alpha subunit: NA23_03040; beta-lysine 5,6-aminomutase beta subunit: NA23_03045.
  (2R,5S)-2,5-Diaminohexanoate <=> 2-Amino-5-oxohexanoate. (2R,5S)-2,5-Diaminohexanoate + H2O + NAD+ <=> 2-Amino-5-oxohexanoate + Ammonia + NADH + H+ (R04687, EC 1.4.1.12). Catalysed by 2,4-diaminopentanoate dehydrogenase: ord.
  (2R,5S)-2,5-Diaminohexanoate <=> 2-Amino-5-oxohexanoate. (2R,5S)-2,5-Diaminohexanoate + H2O + NADP+ <=> 2-Amino-5-oxohexanoate + Ammonia + NADPH + H+ (R04688, EC 1.4.1.12). Catalysed by 2,4-diaminopentanoate dehydrogenase: ord.
  L-Serine <=> Dehydroalanine. L-Serine <=> Dehydroalanine + H2O (R00590, EC 4.3.1.17). Catalysed by L-serine dehydratase: sdaAB, sdaAA.
  L-Serine <=> 5,10-Methylenetetrahydromethanopterin. L-Serine + 5,6,7,8-Tetrahydromethanopterin <=> 5,10-Methylenetetrahydromethanopterin + Glycine + H2O (R09099, EC 2.1.2.1). Catalysed by glycine hydroxymethyltransferase: NA23_01915.
  Chitobiose <=> N-Acetyl-D-glucosamine. Chitobiose + H2O <=> 2 N-Acetyl-D-glucosamine (R00022, EC 3.2.1.52). Catalysed by beta-N-acetylhexosaminidase: nagZ (NA23_05120); hexosaminidase: NA23_01575.
  Hydroxyproline <=> L-1-Pyrroline-3-hydroxy-5-carboxylate. Hydroxyproline + NAD+ <=> L-1-Pyrroline-3-hydroxy-5-carboxylate + NADH + H+ (R03291, EC 1.5.1.2). Catalysed by pyrroline-5-carboxylate reductase: proC.
  Hydroxyproline <=> L-1-Pyrroline-3-hydroxy-5-carboxylate. Hydroxyproline + NADP+ <=> L-1-Pyrroline-3-hydroxy-5-carboxylate + NADPH + H+ (R03293, EC 1.5.1.2). Catalysed by pyrroline-5-carboxylate reductase: proC.
  alpha-D-Ribose 1-phosphate <=> D-Ribose 5-phosphate (R01057, EC 5.4.2.2). Catalysed by phosphoglucomutase: NA23_06460.
  UMP <=> UTP. UTP + H2O <=> UMP + Diphosphate (R00662, EC 3.6.1.9, 3.6.1.-). Catalysed by nucleoside triphosphate diphosphatase: mazG; nucleoside triphosphate pyrophosphatase: NA23_03260.
  UMP <=> Uridine. UMP + H2O <=> Uridine + Orthophosphate (R00963, EC 3.1.3.5). Catalysed by 5'/3'-nucleotidase: surE; 5'-nucleotidase / UDP-sugar diphosphatase: NA23_04490.
  UMP <=> Uracil. UMP + Diphosphate <=> Uracil + 5-Phospho-alpha-D-ribose 1-diphosphate (R00966, EC 2.4.2.9). Catalysed by uracil phosphoribosyltransferase: upp (NA23_03715); pyrimidine operon attenuation protein / uracil phosphoribosyltransferase: pyrR (NA23_07245).
  UMP <=> Uridine. UTP + Uridine <=> UDP + UMP (R00967). Catalysed by uridine kinase: NA23_02165, udk.
  UMP <=> Uridine. GTP + Uridine <=> GDP + UMP (R00968, EC 2.7.1.48). Catalysed by uridine kinase: NA23_02165, udk.
  UMP <=> Uridine. ITP + Uridine <=> IDP + UMP (R00970). Catalysed by uridine kinase: NA23_02165, udk.
  UMP <=> Uridine. dGTP + Uridine <=> dGDP + UMP (R01880). Catalysed by uridine kinase: NA23_02165, udk.
  UMP <=> Uridine. dTTP + Uridine <=> dTDP + UMP (R02097). Catalysed by uridine kinase: NA23_02165, udk.
  UMP <=> Uridine. dCTP + Uridine <=> dCDP + UMP (R02327). Catalysed by uridine kinase: NA23_02165, udk.
  UMP <=> Uridine. dUTP + Uridine <=> dUDP + UMP (R02332). Catalysed by uridine kinase: NA23_02165, udk.
  Thiamin diphosphate <=> Thiamin monophosphate. Thiamin diphosphate + H2O <=> Thiamin monophosphate + Orthophosphate (R00615, EC 3.6.1.-). Catalysed by ribosome biogenesis GTPase / thiamine phosphate phosphatase: rsgA.
  Thiamin diphosphate <=> Thiamin triphosphate. Thiamin diphosphate + ADP <=> Thiamin triphosphate + AMP (R11319, EC 2.7.4.3). Catalysed by adenylate kinase: NA23_07020.
  L-Aspartate 4-semialdehyde <=> L-Homocysteine. Hydrogen sulfide + L-Aspartate 4-semialdehyde + 2 Reduced ferredoxin + 2 H+ <=> L-Homocysteine + H2O + 2 Oxidized ferredoxin (R12505, EC 2.8.1.16). Catalysed by L-aspartate semialdehyde sulfurtransferase: NA23_08215.
  meso-2,6-Diaminoheptanedioate <=> UDP-N-acetylmuramoyl-L-alanyl-gamma-D-glutamyl-meso-2,6-diaminopimelate. ATP + UDP-N-acetylmuramoyl-L-alanyl-D-glutamate + meso-2,6-Diaminoheptanedioate <=> ADP + Orthophosphate + UDP-N-acetylmuramoyl-L-alanyl-gamma-D-glutamyl-meso-2,6-diaminopimelate (R02788, EC 6.3.2.13). Catalysed by UDP-N-acetylmuramoyl-L-alanyl-D-glutamate--2,6-diaminopimelate ligase: NA23_02860.
  UDP-N-acetylmuramoyl-L-alanyl-gamma-D-glutamyl-meso-2,6-diaminopimelate <=> UDP-N-acetylmuramoyl-L-alanyl-D-glutamyl-6-carboxy-L-lysyl-D-alanyl-D-alanine. ATP + UDP-N-acetylmuramoyl-L-alanyl-gamma-D-glutamyl-meso-2,6-diaminopimelate + D-Alanyl-D-alanine <=> ADP + Orthophosphate + UDP-N-acetylmuramoyl-L-alanyl-D-glutamyl-6-carboxy-L-lysyl-D-alanyl-D-alanine (R04617, EC 6.3.2.10). Catalysed by UDP-N-acetylmuramoyl-tripeptide--D-alanyl-D-alanine ligase: murF (NA23_02865).
  UDP-N-acetylmuramoyl-L-alanyl-D-glutamyl-6-carboxy-L-lysyl-D-alanyl-D-alanine <=> Undecaprenyl-diphospho-N-acetylmuramoyl-L-alanyl-D-glutamyl-meso-2,6-diaminopimeloyl-D-alanyl-D-alanine. UDP-N-acetylmuramoyl-L-alanyl-D-glutamyl-6-carboxy-L-lysyl-D-alanyl-D-alanine + di-trans,poly-cis-Undecaprenyl phosphate <=> UMP + Undecaprenyl-diphospho-N-acetylmuramoyl-L-alanyl-D-glutamyl-meso-2,6-diaminopimeloyl-D-alanyl-D-alanine (R05630, EC 2.7.8.13). Catalysed by phospho-N-acetylmuramoyl-pentapeptide-transferase: mraY (NA23_02870).
  Undecaprenyl-diphospho-N-acetylmuramoyl-L-alanyl-D-glutamyl-meso-2,6-diaminopimeloyl-D-alanyl-D-alanine <=> Undecaprenyl-diphospho-N-acetylmuramoyl-(N-acetylglucosamine)-L-alanyl-D-glutamyl-meso-2,6-diaminopimeloyl-D-alanyl-D-alanine. Undecaprenyl-diphospho-N-acetylmuramoyl-L-alanyl-D-glutamyl-meso-2,6-diaminopimeloyl-D-alanyl-D-alanine + UDP-N-acetyl-alpha-D-glucosamine <=> Undecaprenyl-diphospho-N-acetylmuramoyl-(N-acetylglucosamine)-L-alanyl-D-glutamyl-meso-2,6-diaminopimeloyl-D-alanyl-D-alanine + UDP (R05032, EC 2.4.1.227). Catalysed by UDP-N-acetylglucosamine--N-acetylmuramyl-(pentapeptide) pyrophosphoryl-undecaprenol N-acetylglucosamine transferase: NA23_09490.
  UDP-glucose <=> D-Glucose 1-phosphate. UDP-glucose + H2O <=> UMP + D-Glucose 1-phosphate (R00287, EC 3.6.1.9). Catalysed by nucleoside triphosphate diphosphatase: mazG.
  Sucrose <=> D-Glucose + D-Fructose. Sucrose + H2O <=> D-Fructose + D-Glucose (R00801, EC 3.2.1.20). Catalysed by alpha-glucosidase: NA23_09030.
  D-Glucose + ADP-glucose <=> alpha,alpha-Trehalose. ADP-glucose + D-Glucose <=> alpha,alpha-Trehalose + ADP (R08946, EC 2.4.1.245). Catalysed by trehalose synthase: NA23_02830.
  Cellobiose <=> D-Glucose. Cellobiose + H2O <=> 2 D-Glucose (R00306, EC 3.2.1.21). Catalysed by beta-glucosidase: NA23_02495, NA23_03895, bglX; beta-glucosidase: NA23_00190.
  Cellulose <=> Cellodextrin. Cellulose + H2O <=> Cellulose + Cellodextrin (R11307, EC 3.2.1.4). Catalysed by endoglucanase: NA23_08975.
  Cellodextrin <=> Cellobiose. Cellodextrin + (n-2) H2O <=> (n-2) D-Glucose + Cellobiose (R02887, EC 3.2.1.21). Catalysed by beta-glucosidase: NA23_02495, NA23_03895, bglX; beta-glucosidase: NA23_00190.
  Cellodextrin <=> Cellobiose (R11308, EC 3.2.1.4). Catalysed by endoglucanase: NA23_08975.
  beta-D-Glucoside <=> D-Glucose. beta-D-Glucoside + H2O <=> D-Glucose + ROH (R03527, EC 3.2.1.21). Catalysed by beta-glucosidase: NA23_02495, NA23_03895, bglX; beta-glucosidase: NA23_00190.
  UDP-glucose <=> alpha,alpha-Trehalose. UDP-glucose + D-Glucose <=> alpha,alpha-Trehalose + UDP (R11306, EC 2.4.1.245). Catalysed by trehalose synthase: NA23_02830.
  (Indol-3-yl)acetamide <=> Indole-3-acetate. (Indol-3-yl)acetamide + H2O <=> Indole-3-acetate + Ammonia (R03096, EC 3.5.1.4). Catalysed by amidase: NA23_00850.
  Nicotinate D-ribonucleotide <=> Nicotinate. Nicotinate D-ribonucleotide + Diphosphate + ADP + Orthophosphate <=> Nicotinate + 5-Phospho-alpha-D-ribose 1-diphosphate + ATP + H2O + H+ (R01724, EC 6.3.4.21). Catalysed by nicotinate phosphoribosyltransferase: NA23_05445.
  Nicotinate <=> Nicotinamide. Nicotinamide + H2O <=> Nicotinate + Ammonia (R01268, EC 3.5.1.19). Catalysed by nicotinamidase/pyrazinamidase: NA23_04480.
  Nicotinate D-ribonucleotide <=> Deamino-NAD+. Deamino-NAD+ + H2O <=> AMP + Nicotinate D-ribonucleotide (R03004, EC 3.6.1.9). Catalysed by nucleoside triphosphate diphosphatase: mazG.
  Nicotinate D-ribonucleotide <=> Nicotinate D-ribonucleoside. Nicotinate D-ribonucleotide + H2O <=> Nicotinate D-ribonucleoside + Orthophosphate (R03346, EC 3.1.3.5). Catalysed by 5'/3'-nucleotidase: surE; 5'-nucleotidase / UDP-sugar diphosphatase: NA23_04490.
  Nicotinate D-ribonucleoside <=> Nicotinate. Nicotinate D-ribonucleoside + Orthophosphate <=> Nicotinate + alpha-D-Ribose 1-phosphate + H+ (R02295, EC 2.4.2.1). Catalysed by purine-nucleoside phosphorylase: NA23_00965, NA23_03805.
  NAD+ <=> NADP+. ATP + NAD+ <=> ADP + NADP+ (R00104, EC 2.7.1.23). Catalysed by NAD+ kinase: NA23_02270.
  NAD+ <=> Nicotinamide. NAD+ + Histone N6-acetyl-L-lysine + H2O <=> Nicotinamide + Histone-L-lysine + O-Acetyl-ADP-ribose + H+ (R10633, EC 2.3.1.286). Catalysed by NAD-dependent protein deacetylase/lipoamidase: NA23_02785.
  NAD+ <=> Nicotinamide. NAD+ + Protein N6-acetyl-L-lysine + H2O <=> Nicotinamide + Protein lysine + O-Acetyl-ADP-ribose + H+ (R10634, EC 2.3.1.286). Catalysed by NAD-dependent protein deacetylase/lipoamidase: NA23_02785.
  dGDP <=> dGTP. dGTP + Pyruvate <=> dGDP + Phosphoenolpyruvate (R01858, EC 2.7.1.40). Catalysed by pyruvate kinase: pyk.
  dGDP <=> dGMP. ATP + dGMP <=> ADP + dGDP (R02090, EC 2.7.4.8). Catalysed by guanylate kinase: gmk.
  dCDP <=> dCMP. ATP + dCMP <=> ADP + dCDP (R01665, EC 2.7.4.25). Catalysed by CMP/dCMP kinase: cmk.
  L-Alanine <=> D-Alanine (R00401, EC 5.1.1.1). Catalysed by alanine racemase: alr (NA23_06340).

This pathway is Metabolic pathways - Fervidobacterium islandicum.
KEGG pathway fia01100
